GDP-L-fucose biosynthesis I (from GDP-D-mannose) in Oribacterium sp. P6A1
Subsystem of Oribacterium_sp._P6A1_[OrispP6A1_FD]-draft (thh32/MiMiC2), a genome-scale metabolic model of Oribacterium sp. P6A1. It holds 4 reactions and 1 gene.

reaction | equation | compartment | EC | gene rule | PMID
rxn00642_c0: GDP-mannose 4,6-hydro-lyase (GDP-4-dehydro-6-deoxy-D-mannose-forming) | GDP-mannose → H2O + GDP-4-dehydro-D-rhamnose | cytosol | 4.2.1.47 | scaffold00002_163993_164976 | -
rxn03962_c0: GDP-L-fucose:NADP+ 4-oxidoreductase (3,5-epimerizing) | NADP + GDP-L-fucose ⇌ H+ + NADPH + GDP-4-dehydro-D-rhamnose | cytosol | 1.1.1.271 | scaffold00002_163993_164976 | -
rxn04865_c0: rxn04865 | GDP-4-dehydro-D-rhamnose ⇌ GDP-4-keto-6-L-deoxygalactose | cytosol | 1.1.1.271 | scaffold00002_163993_164976 | -
rxn04866_c0: rxn04866 | H+ + NADPH + GDP-4-keto-6-L-deoxygalactose ⇌ NADP + GDP-L-fucose | cytosol | 1.1.1.271 | scaffold00002_163993_164976 | -